Cell Envelope Biosynthesis in an organism or community that the file does not name
Subsystem of 134 (SBRG/bigg_models), a genome-scale metabolic model of an organism or community that the file does not name. It holds 129 reactions and 46 genes.

reaction | equation | compartment | EC | gene rule | PMID
3-oxoacyl-[acyl-carrier-protein] reductase (n-C4:0) | Nicotinamide adenine dinucleotide phosphate - reduced + Acetoacetyl-ACP + H+ <=> (3R)-3-Hydroxyacyl-[acyl-carrier protein] + Nicotinamide adenine dinucleotide phosphate | cytosol | 1.1.1.100 | EcHS_A1215 | -
3-hydroxyacyl-[acyl-carrier-protein] dehydratase (n-C4:0) | (3R)-3-Hydroxyacyl-[acyl-carrier protein] => H2O + But-2-enoyl-[acyl-carrier protein] | cytosol | 4.2.1.58 | EcHS_A1063 or EcHS_A0182 | -
Enoyl-[acyl-carrier-protein] reductase (NADH) (n-C4:0) | But-2-enoyl-[acyl-carrier protein] + Nicotinamide adenine dinucleotide - reduced + H+ => Nicotinamide adenine dinucleotide + Butyryl-ACP (n-C4:0ACP) | cytosol | 2.3.1.- | EcHS_A1401 | -
3-oxoacyl-[acyl-carrier-protein] synthase (n-C6:0) | Butyryl-ACP (n-C4:0ACP) + Malonyl-[acyl-carrier protein] + H+ => acyl carrier protein + 3-Oxohexanoyl-[acyl-carrier protein] + CO2 | cytosol | 2.3.1.86 | EcHS_A1217 or EcHS_A2474 | -
3-oxoacyl-[acyl-carrier-protein] reductase (n-C6:0) | Nicotinamide adenine dinucleotide phosphate - reduced + 3-Oxohexanoyl-[acyl-carrier protein] + H+ <=> (R)-3-Hydroxyhexanoyl-[acyl-carrier protein] + Nicotinamide adenine dinucleotide phosphate | cytosol | 1.1.1.100, 2.3.1.-, 2.3.1.85 | EcHS_A1215 | -
3-hydroxyacyl-[acyl-carrier-protein] dehydratase (n-C6:0) | (R)-3-Hydroxyhexanoyl-[acyl-carrier protein] => H2O + trans-Hex-2-enoyl-[acyl-carrier protein] | cytosol | 2.3.1.-, 2.3.1.85, 2.3.1.86 | EcHS_A1063 or EcHS_A0182 | -
Enoyl-[acyl-carrier-protein] reductase (NADH) (n-C6:0) | trans-Hex-2-enoyl-[acyl-carrier protein] + Nicotinamide adenine dinucleotide - reduced + H+ => Nicotinamide adenine dinucleotide + Hexanoyl-ACP (n-C6:0ACP) | cytosol | 2.3.1.- | EcHS_A1401 | -
3-oxoacyl-[acyl-carrier-protein] synthase (n-C8:0) | Hexanoyl-ACP (n-C6:0ACP) + Malonyl-[acyl-carrier protein] + H+ => acyl carrier protein + 3-Oxooctanoyl-[acyl-carrier protein] + CO2 | cytosol | 2.3.1.86 | EcHS_A2474 or EcHS_A1217 | -
3-oxoacyl-[acyl-carrier-protein] reductase (n-C8:0) | Nicotinamide adenine dinucleotide phosphate - reduced + H+ + 3-Oxooctanoyl-[acyl-carrier protein] <=> Nicotinamide adenine dinucleotide phosphate + (R)-3-Hydroxyoctanoyl-[acyl-carrier protein] | cytosol | 1.1.1.100, 2.3.1.-, 2.3.1.85 | EcHS_A1215 | -
3-hydroxyacyl-[acyl-carrier-protein] dehydratase (n-C8:0) | (R)-3-Hydroxyoctanoyl-[acyl-carrier protein] => H2O + trans-Oct-2-enoyl-[acyl-carrier protein] | cytosol | 2.3.1.-, 2.3.1.85, 2.3.1.86 | EcHS_A1063 or EcHS_A0182 | -
Enoyl-[acyl-carrier-protein] reductase (NADH) (n-C8:0) | trans-Oct-2-enoyl-[acyl-carrier protein] + Nicotinamide adenine dinucleotide - reduced + H+ => Nicotinamide adenine dinucleotide + Octanoyl-ACP (n-C8:0ACP) | cytosol | 2.3.1.- | EcHS_A1401 | -
3-oxoacyl-[acyl-carrier-protein] synthase (n-C10:0) | Octanoyl-ACP (n-C8:0ACP) + Malonyl-[acyl-carrier protein] + H+ => acyl carrier protein + 3-Oxodecanoyl-[acyl-carrier protein] + CO2 | cytosol | 2.3.1.86 | EcHS_A2474 or EcHS_A1217 | -
3-oxoacyl-[acyl-carrier-protein] reductase (n-C10:0) | Nicotinamide adenine dinucleotide phosphate - reduced + 3-Oxodecanoyl-[acyl-carrier protein] + H+ <=> (R)-3-Hydroxydecanoyl-[acyl-carrier protein] + Nicotinamide adenine dinucleotide phosphate | cytosol | 1.1.1.100, 2.3.1.-, 2.3.1.85 | EcHS_A1215 | -
3-hydroxyacyl-[acyl-carrier-protein] dehydratase (n-C10:0) | (R)-3-Hydroxydecanoyl-[acyl-carrier protein] => H2O + trans-Dec-2-enoyl-[acyl-carrier protein] | cytosol | 2.3.1.-, 2.3.1.85, 2.3.1.86 | EcHS_A1063 or EcHS_A0182 | -
Enoyl-[acyl-carrier-protein] reductase (NADH) (n-C10:0) | trans-Dec-2-enoyl-[acyl-carrier protein] + Nicotinamide adenine dinucleotide - reduced + H+ => Nicotinamide adenine dinucleotide + Decanoyl-ACP (n-C10:0ACP) | cytosol | 2.3.1.- | EcHS_A1401 | -
3-oxoacyl-[acyl-carrier-protein] synthase (n-C12:0) | H+ + Decanoyl-ACP (n-C10:0ACP) + Malonyl-[acyl-carrier protein] => acyl carrier protein + 3-Oxododecanoyl-[acyl-carrier protein] + CO2 | cytosol | 2.3.1.86 | EcHS_A1217 or EcHS_A2474 | -
3-oxoacyl-[acyl-carrier-protein] reductase (n-C12:0) | Nicotinamide adenine dinucleotide phosphate - reduced + 3-Oxododecanoyl-[acyl-carrier protein] + H+ <=> (R)-3-Hydroxydodecanoyl-[acyl-carrier protein] + Nicotinamide adenine dinucleotide phosphate | cytosol | 1.1.1.100, 2.3.1.-, 2.3.1.85 | EcHS_A1215 | -
3-hydroxyacyl-[acyl-carrier-protein] dehydratase (n-C12:0) | (R)-3-Hydroxydodecanoyl-[acyl-carrier protein] => H2O + trans-Dodec-2-enoyl-[acyl-carrier protein] | cytosol | 2.3.1.-, 2.3.1.85, 2.3.1.86 | EcHS_A0182 or EcHS_A1063 | -
Enoyl-[acyl-carrier-protein] reductase (NADH) (n-C12:0) | Nicotinamide adenine dinucleotide - reduced + H+ + trans-Dodec-2-enoyl-[acyl-carrier protein] => Nicotinamide adenine dinucleotide + Dodecanoyl-ACP (n-C12:0ACP) | cytosol | 2.3.1.- | EcHS_A1401 | -
3-oxoacyl-[acyl-carrier-protein] synthase (n-C14:0) | Dodecanoyl-ACP (n-C12:0ACP) + H+ + Malonyl-[acyl-carrier protein] => 3-Oxotetradecanoyl-[acyl-carrier protein] + acyl carrier protein + CO2 | cytosol | 2.3.1.86 | EcHS_A2474 or EcHS_A1217 | -
3-oxoacyl-[acyl-carrier-protein] reductase (n-C14:0) | Nicotinamide adenine dinucleotide phosphate - reduced + 3-Oxotetradecanoyl-[acyl-carrier protein] + H+ <=> (R)-3-Hydroxytetradecanoyl-[acyl-carrier protein] + Nicotinamide adenine dinucleotide phosphate | cytosol | 1.1.1.100, 2.3.1.-, 2.3.1.85 | EcHS_A1215 | -
3-hydroxyacyl-[acyl-carrier-protein] dehydratase (n-C14:0) | (R)-3-Hydroxytetradecanoyl-[acyl-carrier protein] => H2O + trans-Tetradec-2-enoyl-[acyl-carrier protein] | cytosol | 2.3.1.-, 2.3.1.85, 2.3.1.86 | EcHS_A1063 or EcHS_A0182 | -
Enoyl-[acyl-carrier-protein] reductase (NADH) (n-C14:0) | Nicotinamide adenine dinucleotide - reduced + trans-Tetradec-2-enoyl-[acyl-carrier protein] + H+ => Nicotinamide adenine dinucleotide + Myristoyl-ACP (n-C14:0ACP) | cytosol | 2.3.1.- | EcHS_A1401 | -
3-oxoacyl-[acyl-carrier-protein] synthase (n-C16:0) | H+ + Myristoyl-ACP (n-C14:0ACP) + Malonyl-[acyl-carrier protein] => 3-Oxohexadecanoyl-[acyl-carrier protein] + acyl carrier protein + CO2 | cytosol | 2.3.1.86 | EcHS_A2474 or EcHS_A1217 | -
3-oxoacyl-[acyl-carrier-protein] reductase (n-C16:0) | 3-Oxohexadecanoyl-[acyl-carrier protein] + H+ + Nicotinamide adenine dinucleotide phosphate - reduced <=> R-3-hydroxypalmitoyl-[acyl-carrier protein] + Nicotinamide adenine dinucleotide phosphate | cytosol | 1.1.1.100, 2.3.1.-, 2.3.1.85 | EcHS_A1215 | -
3-hydroxyacyl-[acyl-carrier-protein] dehydratase (n-C16:0) | R-3-hydroxypalmitoyl-[acyl-carrier protein] => H2O + trans-Hexadec-2-enoyl-[acyl-carrier protein] | cytosol | 2.3.1.-, 2.3.1.85, 2.3.1.86 | EcHS_A1063 or EcHS_A0182 | -
Enoyl-[acyl-carrier-protein] reductase (NADH) (n-C16:0) | Nicotinamide adenine dinucleotide - reduced + H+ + trans-Hexadec-2-enoyl-[acyl-carrier protein] => Nicotinamide adenine dinucleotide + Palmitoyl-ACP (n-C16:0ACP) | cytosol | 1.3.1.9 | EcHS_A1401 | -
3-oxoacyl-[acyl-carrier-protein] synthase (n-C18:0) | Malonyl-[acyl-carrier protein] + H+ + Palmitoyl-ACP (n-C16:0ACP) => acyl carrier protein + 3-Oxooctadecanoyl-[acyl-carrier protein] + CO2 | cytosol | 2.3.1.41 | EcHS_A1217 or EcHS_A2474 | -
3-oxoacyl-[acyl-carrier-protein] reductase (n-C18:0) | Nicotinamide adenine dinucleotide phosphate - reduced + 3-Oxooctadecanoyl-[acyl-carrier protein] + H+ <=> (R)-3-Hydroxyoctadecanoyl-[acyl-carrier protein] + Nicotinamide adenine dinucleotide phosphate | cytosol | 1.1.1.100 | EcHS_A1215 | -
3-hydroxyacyl-[acyl-carrier-protein] dehydratase (n-C18:0) | (R)-3-Hydroxyoctadecanoyl-[acyl-carrier protein] => H2O + trans-octadec-2-enoyl-[acyl-carrier protein] | cytosol | 2.3.1.-, 4.2.1.-, 4.2.1.61 | EcHS_A1063 or EcHS_A0182 | -
Enoyl-[acyl-carrier-protein] reductase (NADH) (n-C18:0) | H+ + Nicotinamide adenine dinucleotide - reduced + trans-octadec-2-enoyl-[acyl-carrier protein] => Nicotinamide adenine dinucleotide + Octadecanoyl-ACP (n-C18:0ACP) | cytosol | 1.3.1.9 | EcHS_A1401 | -
Enoyl-[acyl-carrier-protein] reductase (NADPH) (n-C18:0) | H+ + Nicotinamide adenine dinucleotide phosphate - reduced + trans-octadec-2-enoyl-[acyl-carrier protein] => Octadecanoyl-ACP (n-C18:0ACP) + Nicotinamide adenine dinucleotide phosphate | cytosol | 1.3.1.10 | EcHS_A1401 | -
Acyl-[acyl-carrier-protein] synthetase (n-C14:0) | ATP + tetradecanoate (n-C14:0) + acyl carrier protein => Myristoyl-ACP (n-C14:0ACP) + Diphosphate + AMP | cytosol | 6.2.1.20 | EcHS_A2983 and EcHS_A1216 | -
Fatty-acyl-ACP hydrolase | H2O + Myristoyl-ACP (n-C14:0ACP) => tetradecanoate (n-C14:0) + acyl carrier protein + H+ | cytosol | 3.1.2.14 | EcHS_A0474 | -
Acyl-[acyl-carrier-protein] synthetase  (n-C14:1) | acyl carrier protein + ATP + tetradecenoate (n-C14:1) => cis-tetradec-7-enoyl-[acyl-carrier protein] (n-C14:1) + Diphosphate + AMP | cytosol | 6.2.1.20 | EcHS_A2983 and EcHS_A1216 | -
3-oxoacyl-[acyl-carrier-protein] synthase (n-C16:1) | cis-tetradec-7-enoyl-[acyl-carrier protein] (n-C14:1) + H+ + Malonyl-[acyl-carrier protein] => acyl carrier protein + CO2 + 3-oxo-cis-palm-9-eoyl-[acyl-carrier protein] | cytosol | 2.3.1.41 | EcHS_A2474 | -
3-oxoacyl-[acyl-carrier-protein] reductase (n-C16:1) | H+ + Nicotinamide adenine dinucleotide phosphate - reduced + 3-oxo-cis-palm-9-eoyl-[acyl-carrier protein] => Nicotinamide adenine dinucleotide phosphate + (R)-3-hydroxy-cis-palm-9-eoyl-[acyl-carrier protein] | cytosol | 1.1.1.100 | EcHS_A1215 | -
3-hydroxyacyl-[acyl-carrier-protein] dehydratase (n-C16:1) | (R)-3-hydroxy-cis-palm-9-eoyl-[acyl-carrier protein] => H2O + trans-3-cis-9-palmitoleoyl-[acyl-carrier protein] | cytosol | 4.2.1.61 | EcHS_A0182 or EcHS_A1063 | -
Enoyl-[acyl-carrier-protein] reductase (NADH) (n-C16:1) | trans-3-cis-9-palmitoleoyl-[acyl-carrier protein] + Nicotinamide adenine dinucleotide - reduced + H+ => Nicotinamide adenine dinucleotide + cis-hexadec-9-enoyl-[acyl-carrier protein] (n-C16:1) | cytosol | 1.3.1.9 | EcHS_A1401 | -
3-oxoacyl-[acyl-carrier-protein] synthase (n-C18:1) | cis-hexadec-9-enoyl-[acyl-carrier protein] (n-C16:1) + Malonyl-[acyl-carrier protein] + H+ => 3-oxo-cis-vacc-11-enoyl-[acyl-carrier protein] + acyl carrier protein + CO2 | cytosol | 2.3.1.179 | EcHS_A1217 | -
3-oxoacyl-[acyl-carrier-protein] reductase (n-C18:1) | 3-oxo-cis-vacc-11-enoyl-[acyl-carrier protein] + Nicotinamide adenine dinucleotide phosphate - reduced + H+ => (R)-3-hydroxy-cis-vacc-11-enoyl-[acyl-carrier protein] + Nicotinamide adenine dinucleotide phosphate | cytosol | 1.1.1.100 | EcHS_A1215 | -
3-hydroxyacyl-[acyl-carrier-protein] dehydratase (n-C18:1) | (R)-3-hydroxy-cis-vacc-11-enoyl-[acyl-carrier protein] => H2O + trans-3-cis-11-vacceoyl-[acyl-carrier protein] | cytosol | 4.2.1.61 | EcHS_A1063 or EcHS_A0182 | -
Enoyl-[acyl-carrier-protein] reductase (NADH) (n-C18:1) | Nicotinamide adenine dinucleotide - reduced + trans-3-cis-11-vacceoyl-[acyl-carrier protein] + H+ => Nicotinamide adenine dinucleotide + cis-octadec-11-enoyl-[acyl-carrier protein] (n-C18:1) | cytosol | 1.3.1.9 | EcHS_A1401 | -
Enoyl-[acyl-carrier-protein] reductase (NADPH) (n-C18:1) | Nicotinamide adenine dinucleotide phosphate - reduced + trans-3-cis-11-vacceoyl-[acyl-carrier protein] + H+ => cis-octadec-11-enoyl-[acyl-carrier protein] (n-C18:1) + Nicotinamide adenine dinucleotide phosphate | cytosol | 1.3.1.10 | EcHS_A1401 | -
Acyl-[acyl-carrier-protein] synthetase  (n-C16:0) | Hexadecanoate (n-C16:0) + ATP + acyl carrier protein => Palmitoyl-ACP (n-C16:0ACP) + Diphosphate + AMP | cytosol | 6.2.1.20 | EcHS_A2983 and EcHS_A1216 | -
Fatty-acyl-ACP hydrolase | Palmitoyl-ACP (n-C16:0ACP) + H2O => acyl carrier protein + Hexadecanoate (n-C16:0) + H+ | cytosol | 3.1.2.14 | EcHS_A0474 | -
Acyl-[acyl-carrier-protein] synthetase  (n-C16:1) | Hexadecenoate (n-C16:1) + acyl carrier protein + ATP => Diphosphate + AMP + cis-hexadec-9-enoyl-[acyl-carrier protein] (n-C16:1) | cytosol | - | EcHS_A2983 and EcHS_A1216 | -
Fatty-acyl-ACP hydrolase | cis-hexadec-9-enoyl-[acyl-carrier protein] (n-C16:1) + H2O => Hexadecenoate (n-C16:1) + acyl carrier protein + H+ | cytosol | 3.1.2.14 | EcHS_A0474 | -
Acyl-[acyl-carrier-protein] synthetase  (n-C18:1) | octadecenoate (n-C18:1) + acyl carrier protein + ATP => AMP + Diphosphate + cis-octadec-11-enoyl-[acyl-carrier protein] (n-C18:1) | cytosol | - | EcHS_A2983 and EcHS_A1216 | -
Acyl-[acyl-carrier-protein] synthetase  (n-C18:0) | ATP + octadecanoate (n-C18:0) + acyl carrier protein => Diphosphate + AMP + Octadecanoyl-ACP (n-C18:0ACP) | cytosol | 6.2.1.20 | EcHS_A2983 and EcHS_A1216 | -
Acyl-[acyl-carrier-protein] synthetase  (n-C12:0) | acyl carrier protein + ATP + Dodecanoate (n-C12:0) => AMP + Diphosphate + Dodecanoyl-ACP (n-C12:0ACP) | cytosol | 6.2.1. | EcHS_A2983 and EcHS_A1216 | -
Fatty-acyl-ACP hydrolase | H2O + Dodecanoyl-ACP (n-C12:0ACP) => acyl carrier protein + Dodecanoate (n-C12:0) + H+ | cytosol | 3.1.2.21 | EcHS_A0474 | -
Acyl-[acyl-carrier-protein] synthetase  (n-C10:0) | acyl carrier protein + ATP + Decanoate (n-C10:0) => Decanoyl-ACP (n-C10:0ACP) + Diphosphate + AMP | cytosol | 6.2.1.20 | EcHS_A2983 and EcHS_A1216 | -
Fatty-acyl-ACP hydrolase | H2O + Decanoyl-ACP (n-C10:0ACP) => acyl carrier protein + Decanoate (n-C10:0) + H+ | cytosol | 3.1.2.21 | EcHS_A0474 | -
Acyl-[acyl-carrier-protein] synthetase  (n-C8:0) | ATP + acyl carrier protein + octanoate (n-C8:0) => Diphosphate + Octanoyl-ACP (n-C8:0ACP) + AMP | cytosol | 6.2.1. | EcHS_A2983 and EcHS_A1216 | -
Fatty-acyl-ACP hydrolase | Octanoyl-ACP (n-C8:0ACP) + H2O => acyl carrier protein + octanoate (n-C8:0) + H+ | cytosol | 3.1.2.21 | EcHS_A0474 | -
Enoyl-[acyl-carrier-protein] reductase (NADPH) (n-C16:1) | trans-3-cis-9-palmitoleoyl-[acyl-carrier protein] + H+ + Nicotinamide adenine dinucleotide phosphate - reduced => cis-hexadec-9-enoyl-[acyl-carrier protein] (n-C16:1) + Nicotinamide adenine dinucleotide phosphate | cytosol | 1.3.1.10 | EcHS_A1401 | -
Fatty-acyl-ACP hydrolase | cis-tetradec-7-enoyl-[acyl-carrier protein] (n-C14:1) + H2O => acyl carrier protein + tetradecenoate (n-C14:1) + H+ | cytosol | 3.1.2.14 | EcHS_A0474 | -
Enoyl-[acyl-carrier-protein] reductase (NADPH) (n-C16:0) | Nicotinamide adenine dinucleotide phosphate - reduced + trans-Hexadec-2-enoyl-[acyl-carrier protein] + H+ => Nicotinamide adenine dinucleotide phosphate + Palmitoyl-ACP (n-C16:0ACP) | cytosol | 1.3.1.10 | EcHS_A1401 | -
Enoyl-[acyl-carrier-protein] reductase (NADPH) (n-C14:0) | trans-Tetradec-2-enoyl-[acyl-carrier protein] + H+ + Nicotinamide adenine dinucleotide phosphate - reduced => Myristoyl-ACP (n-C14:0ACP) + Nicotinamide adenine dinucleotide phosphate | cytosol | 2.3.1.86 | EcHS_A1401 | -
Enoyl-[acyl-carrier-protein] reductase (NADPH) (n-C12:0) | Nicotinamide adenine dinucleotide phosphate - reduced + trans-Dodec-2-enoyl-[acyl-carrier protein] + H+ => Dodecanoyl-ACP (n-C12:0ACP) + Nicotinamide adenine dinucleotide phosphate | cytosol | 2.3.1.86 | EcHS_A1401 | -
Enoyl-[acyl-carrier-protein] reductase (NADPH) (n-C10:0) | Nicotinamide adenine dinucleotide phosphate - reduced + trans-Dec-2-enoyl-[acyl-carrier protein] + H+ => Decanoyl-ACP (n-C10:0ACP) + Nicotinamide adenine dinucleotide phosphate | cytosol | 2.3.1.86 | EcHS_A1401 | -
Trans-2-decenoyl-ACP isomerase | trans-Dec-2-enoyl-[acyl-carrier protein] <=> cis-dec-3-enoyl-[acyl-carrier protein] (n-C10:1) | cytosol | - | EcHS_A1063 | -
3-oxoacyl-[acyl-carrier-protein] synthase (n-C12:1) | H+ + Malonyl-[acyl-carrier protein] + cis-dec-3-enoyl-[acyl-carrier protein] (n-C10:1) => 3-oxo-cis-dodec-5-enoyl-[acyl-carrier protein] + acyl carrier protein + CO2 | cytosol | 2.3.1.41 | EcHS_A2474 | -
3-oxoacyl-[acyl-carrier-protein] reductase (n-C12:1) | H+ + Nicotinamide adenine dinucleotide phosphate - reduced + 3-oxo-cis-dodec-5-enoyl-[acyl-carrier protein] => (R)-3-hydroxy-cis-dodec-5-enoyl-[acyl-carrier protein] + Nicotinamide adenine dinucleotide phosphate | cytosol | 1.1.1.100 | EcHS_A1215 | -
3-hydroxyacyl-[acyl-carrier-protein] dehydratase (n-C12:1) | (R)-3-hydroxy-cis-dodec-5-enoyl-[acyl-carrier protein] => H2O + trans-3-cis-5-dodecenoyl-[acyl-carrier protein] | cytosol | 4.2.1.61 | EcHS_A0182 or EcHS_A1063 | -
Enoyl-[acyl-carrier-protein] reductase (NADH) (n-C12:1) | trans-3-cis-5-dodecenoyl-[acyl-carrier protein] + Nicotinamide adenine dinucleotide - reduced + H+ => Nicotinamide adenine dinucleotide + cis-dodec-5-enoyl-[acyl-carrier protein] (n-C12:1) | cytosol | 1.3.1.9 | EcHS_A1401 | -
3-oxoacyl-[acyl-carrier-protein] synthase (n-C14:1) | H+ + cis-dodec-5-enoyl-[acyl-carrier protein] (n-C12:1) + Malonyl-[acyl-carrier protein] => 3-oxo-cis-myristol-7-eoyl-[acyl-carrier protein] + acyl carrier protein + CO2 | cytosol | 2.3.1.41 | EcHS_A2474 | -
3-oxoacyl-[acyl-carrier-protein] reductase (n-C14:1) | 3-oxo-cis-myristol-7-eoyl-[acyl-carrier protein] + H+ + Nicotinamide adenine dinucleotide phosphate - reduced => (R)-3-hydroxy-cis-myristol-7-eoyl-[acyl-carrier protein] + Nicotinamide adenine dinucleotide phosphate | cytosol | 1.1.1.100 | EcHS_A1215 | -
3-hydroxyacyl-[acyl-carrier-protein] dehydratase (n-C14:1) | (R)-3-hydroxy-cis-myristol-7-eoyl-[acyl-carrier protein] => H2O + trans-3-cis-7-myristoleoyl-[acyl-carrier protein] | cytosol | 4.2.1.61 | EcHS_A1063 or EcHS_A0182 | -
Enoyl-[acyl-carrier-protein] reductase (NADH) (n-C14:1) | Nicotinamide adenine dinucleotide - reduced + trans-3-cis-7-myristoleoyl-[acyl-carrier protein] + H+ => Nicotinamide adenine dinucleotide + cis-tetradec-7-enoyl-[acyl-carrier protein] (n-C14:1) | cytosol | 1.3.1.9 | EcHS_A1401 | -
Enoyl-[acyl-carrier-protein] reductase (NADPH) (n-C14:1) | Nicotinamide adenine dinucleotide phosphate - reduced + trans-3-cis-7-myristoleoyl-[acyl-carrier protein] + H+ => cis-tetradec-7-enoyl-[acyl-carrier protein] (n-C14:1) + Nicotinamide adenine dinucleotide phosphate | cytosol | 1.3.1.10 | EcHS_A1401 | -
Enoyl-[acyl-carrier-protein] reductase (NADPH) (n-C12:1) | trans-3-cis-5-dodecenoyl-[acyl-carrier protein] + H+ + Nicotinamide adenine dinucleotide phosphate - reduced => cis-dodec-5-enoyl-[acyl-carrier protein] (n-C12:1) + Nicotinamide adenine dinucleotide phosphate | cytosol | 1.3.1.10 | EcHS_A1401 | -
Enoyl-[acyl-carrier-protein] reductase (NADPH) (n-C8:0) | trans-Oct-2-enoyl-[acyl-carrier protein] + Nicotinamide adenine dinucleotide phosphate - reduced + H+ => Octanoyl-ACP (n-C8:0ACP) + Nicotinamide adenine dinucleotide phosphate | cytosol | 2.3.1.86 | EcHS_A1401 | -
Enoyl-[acyl-carrier-protein] reductase (NADPH) (n-C6:0) | Nicotinamide adenine dinucleotide phosphate - reduced + trans-Hex-2-enoyl-[acyl-carrier protein] + H+ => Nicotinamide adenine dinucleotide phosphate + Hexanoyl-ACP (n-C6:0ACP) | cytosol | 2.3.1.86 | EcHS_A1401 | -
Enoyl-[acyl-carrier-protein] reductase (NADPH) (n-C4:0) | Nicotinamide adenine dinucleotide phosphate - reduced + But-2-enoyl-[acyl-carrier protein] + H+ => Butyryl-ACP (n-C4:0ACP) + Nicotinamide adenine dinucleotide phosphate | cytosol | 2.3.1.86 | EcHS_A1401 | -
D-alanine-D-alanine ligase (reversible) | ATP + 2 D-Alanine <=> H+ + Phosphate + D-Alanyl-D-alanine + ADP | cytosol | 6.3.2.4 | EcHS_A0447 or EcHS_A0098 | -
UDP-N-acetylmuramoyl-L-alanyl-D-glutamyl-meso-2,6-diaminopimeloyl-D-alanyl-D-alanine synthetase | D-Alanyl-D-alanine + ATP + UDP-N-acetylmuramoyl-L-alanyl-D-gamma-glutamyl-meso-2,6-diaminopimelate => H+ + ADP + UDP-N-acetylmuramoyl-L-alanyl-D-glutamyl-meso-2,6-diaminopimeloyl-D-alanyl-D-alanine + Phosphate | cytosol | 6.3.2.10 | EcHS_A0092 | -
Phospho-N-acetylmuramoyl-pentapeptide-transferase (meso-2,6-diaminopimelate) | UDP-N-acetylmuramoyl-L-alanyl-D-glutamyl-meso-2,6-diaminopimeloyl-D-alanyl-D-alanine + Undecaprenyl phosphate => UMP + Undecaprenyl-diphospho-N-acetylmuramoyl-L-alanyl-D-glutamyl-meso-2,6-diaminopimeloyl-D-alanyl-D-alanine | cytosol | 2.7.8.13 | EcHS_A0093 | -
UDP-N-acetylglucosamine-N-acetylmuramyl-(pentapeptide)pyrophosphoryl-undecaprenol N-acetylglucosamine transferase | Undecaprenyl-diphospho-N-acetylmuramoyl-L-alanyl-D-glutamyl-meso-2,6-diaminopimeloyl-D-alanyl-D-alanine + UDP-N-acetyl-D-glucosamine => UDP + Undecaprenyl-diphospho-N-acetylmuramoyl-(N-acetylglucosamine)-L-ala-D-glu-meso-2,6-diaminopimeloyl-D-ala-D-ala + H+ | cytosol | 2.4.1.227 | EcHS_A0096 | -
Ethanolamine ammonia-lyase | Ethanolamine => Ammonium + Acetaldehyde | cytosol | 4.3.1.7 | EcHS_A2577 and EcHS_A2578 | -
Fatty-acid-CoA ligase (decanoate transport via vectoral Co-A coupling) | Coenzyme A [cytosol] + ATP [cytosol] + H+ [periplasm] + Decanoate (n-C10:0) [periplasm] => H+ [cytosol] + Decanoyl-CoA (n-C10:0CoA) [cytosol] + Diphosphate [cytosol] + AMP [cytosol] | several | - | EcHS_A1893 | -
Fatty-acid-CoA thioesterase (decanoate) | H2O + Decanoyl-CoA (n-C10:0CoA) => Coenzyme A + Decanoate (n-C10:0) + H+ | cytosol | 3.1.2.2 | EcHS_A0529 | -
Fatty-acid-CoA ligase (dodecanoate transport via vectoral Co-A coupling) | Dodecanoate (n-C12:0) [periplasm] + ATP [cytosol] + H+ [periplasm] + Coenzyme A [cytosol] => H+ [cytosol] + Dodecanoyl-CoA (n-C12:0CoA) [cytosol] + Diphosphate [cytosol] + AMP [cytosol] | several | - | EcHS_A1893 | -
Fatty-acid-CoA thioesterase (dodecanoate) | H2O + Dodecanoyl-CoA (n-C12:0CoA) => Coenzyme A + H+ + Dodecanoate (n-C12:0) | cytosol | 3.1.2.2 | EcHS_A0529 | -
Fatty-acid-CoA ligase (tetradecanoate transport via vectoral Co-A coupling) | H+ [periplasm] + tetradecanoate (n-C14:0) [periplasm] + ATP [cytosol] + Coenzyme A [cytosol] => H+ [cytosol] + Diphosphate [cytosol] + Tetradecanoyl-CoA (n-C14:0CoA) [cytosol] + AMP [cytosol] | several | - | EcHS_A1893 | -
Fatty-acid-CoA thioesterase (tetradecanoate) | H2O + Tetradecanoyl-CoA (n-C14:0CoA) => Coenzyme A + H+ + tetradecanoate (n-C14:0) | cytosol | 3.1.2.2 | EcHS_A0529 | -
Fatty-acid-CoA ligase (tetradecenoate transport via vectoral Co-A coupling) | Coenzyme A [cytosol] + ATP [cytosol] + H+ [periplasm] + tetradecenoate (n-C14:1) [periplasm] => H+ [cytosol] + Diphosphate [cytosol] + Tetradecenoyl-CoA (n-C14:1CoA) [cytosol] + AMP [cytosol] | several | - | EcHS_A1893 | -
Fatty-acid-CoA thioesterase (tetradecenoate) | H2O + Tetradecenoyl-CoA (n-C14:1CoA) => Coenzyme A + tetradecenoate (n-C14:1) + H+ | cytosol | - | EcHS_A0529 | -
Fatty-acid-CoA ligase (hexadecanoate transport via vectoral Co-A coupling) | Hexadecanoate (n-C16:0) [periplasm] + H+ [periplasm] + ATP [cytosol] + Coenzyme A [cytosol] => Diphosphate [cytosol] + AMP [cytosol] + Palmitoyl-CoA (n-C16:0CoA) [cytosol] + H+ [cytosol] | several | - | EcHS_A1893 | -
Fatty-acid-CoA thioesterase (hexadecanoate) | H2O + Palmitoyl-CoA (n-C16:0CoA) => Coenzyme A + Hexadecanoate (n-C16:0) + H+ | cytosol | 3.1.2.2, 3.1.2.22 | EcHS_A0529 | -
Fatty-acid-CoA ligase (hexadecenoate transport via vectoral Co-A coupling) | Coenzyme A [cytosol] + H+ [periplasm] + ATP [cytosol] + Hexadecenoate (n-C16:1) [periplasm] => H+ [cytosol] + AMP [cytosol] + Diphosphate [cytosol] + Hexadecenoyl-CoA (n-C16:1CoA) [cytosol] | several | - | EcHS_A1893 | -
Fatty-acid-CoA thioesterase (hexadecenoate) | H2O + Hexadecenoyl-CoA (n-C16:1CoA) => Hexadecenoate (n-C16:1) + Coenzyme A + H+ | cytosol | - | EcHS_A0529 | -
Fatty-acid-CoA ligase (octadecanoate transport via vectoral Co-A coupling) | Coenzyme A [cytosol] + H+ [periplasm] + ATP [cytosol] + octadecanoate (n-C18:0) [periplasm] => Stearoyl-CoA (n-C18:0CoA) [cytosol] + AMP [cytosol] + H+ [cytosol] + Diphosphate [cytosol] | several | - | EcHS_A1893 | -
Fatty-acid-CoA thioesterase (octadecanoate) | Stearoyl-CoA (n-C18:0CoA) + H2O => Coenzyme A + octadecanoate (n-C18:0) + H+ | cytosol | 3.1.2.2 | EcHS_A0529 | -
Fatty-acid-CoA ligase (octadecenoate transport via vectoral Co-A coupling) | Coenzyme A [cytosol] + H+ [periplasm] + octadecenoate (n-C18:1) [periplasm] + ATP [cytosol] => Octadecenoyl-CoA (n-C18:1CoA) [cytosol] + AMP [cytosol] + H+ [cytosol] + Diphosphate [cytosol] | several | - | EcHS_A1893 | -
Fatty-acid-CoA thioesterase (octadecenoate) | Octadecenoyl-CoA (n-C18:1CoA) + H2O => Coenzyme A + H+ + octadecenoate (n-C18:1) | cytosol | - | EcHS_A0529 | -
Fatty-acid-CoA ligase (hexanoate transport via vectoral Co-A coupling) | Coenzyme A [cytosol] + ATP [cytosol] + H+ [periplasm] + Hexanoate (n-C6:0) [periplasm] => H+ [cytosol] + Hexanoyl-CoA (n-C6:0CoA) [cytosol] + Diphosphate [cytosol] + AMP [cytosol] | several | - | EcHS_A1893 | -
Fatty-acid-CoA thioesterase (hexanoate) | Hexanoyl-CoA (n-C6:0CoA) + H2O => H+ + Hexanoate (n-C6:0) + Coenzyme A | cytosol | - | EcHS_A0529 | -
Fatty-acid-CoA ligase (octanoate transport via vectoral Co-A coupling) | Coenzyme A [cytosol] + octanoate (n-C8:0) [periplasm] + ATP [cytosol] + H+ [periplasm] => Octanoyl-CoA (n-C8:0CoA) [cytosol] + AMP [cytosol] + Diphosphate [cytosol] + H+ [cytosol] | several | - | EcHS_A1893 | -
Fatty-acid-CoA thioesterase (octanoate) | Octanoyl-CoA (n-C8:0CoA) + H2O => Coenzyme A + octanoate (n-C8:0) + H+ | cytosol | - | EcHS_A0529 | -
Glucosamine-1-phosphate N-acetyltransferase | D-Glucosamine 1-phosphate + Acetyl-CoA => Coenzyme A + N-Acetyl-D-glucosamine 1-phosphate + H+ | cytosol | 2.3.1.157, 2.3.1.4 | EcHS_A3945 | -
UDP-N-acetylglucosamine diphosphorylase | UTP + H+ + N-Acetyl-D-glucosamine 1-phosphate => Diphosphate + UDP-N-acetyl-D-glucosamine | cytosol | 2.7.7.23 | EcHS_A3945 | -
UDP-N-acetylglucosamine:undecaprenylphosphate N-acetylglucosamine -1-phosphate transferase | Undecaprenyl phosphate + UDP-N-acetyl-D-glucosamine => Undecaprenyl diphospho N-acetyl-glucosamine + UMP | cytosol | - | EcHS_A4001 | -
UDP-N-acetyl-D-mannosaminuronic acid transferase | Undecaprenyl diphospho N-acetyl-glucosamine + UDP-N-acetyl-D-mannosaminouronate => UDP + Undecaprenyl-diphospho-N-acetylglucosamine-N-acetylmannosaminuronate + H+ | cytosol | 2.4.1.180 | EcHS_A4012 | -
DTDP-N-4-acetamido-4,6-dideoxy-D-galactose transferase | Undecaprenyl-diphospho-N-acetylglucosamine-N-acetylmannosaminuronate + dTDP-4-acetamido-4,6-dideoxy-D-galactose => dTDP + Undecaprenyl-diphospho N-acetylglucosamine-N-acetylmannosaminuronate-N-acetamido-4,6-dideoxy-D-galactose + H+ | cytosol | 2.4.1.325 | EcHS_A4010 | -
UDP-N-acetylglucosamine 2-epimerase | UDP-N-acetyl-D-glucosamine <=> UDP-N-acetyl-D-mannosamine | cytosol | 5.1.3.14 | EcHS_A4003 | -
UDP-N-acetyl-D-mannosamine oxidoreductase | 2 Nicotinamide adenine dinucleotide + H2O + UDP-N-acetyl-D-mannosamine => 3 H+ + 2 Nicotinamide adenine dinucleotide - reduced + UDP-N-acetyl-D-mannosaminouronate | cytosol | 1.1.1.336 | EcHS_A4004 | -
UDP-N-acetylglucosamine 1-carboxyvinyltransferase | UDP-N-acetyl-D-glucosamine + Phosphoenolpyruvate => Phosphate + UDP-N-acetyl-3-O-(1-carboxyvinyl)-D-glucosamine | cytosol | 2.5.1.7 | EcHS_A3382 | -
UDP-N-acetylenolpyruvoylglucosamine reductase | Nicotinamide adenine dinucleotide phosphate - reduced + UDP-N-acetyl-3-O-(1-carboxyvinyl)-D-glucosamine + H+ => UDP-N-acetylmuramate + Nicotinamide adenine dinucleotide phosphate | cytosol | 1.3.1.98 | EcHS_A4206 | -
UDP-N-acetylmuramoyl-L-alanine synthetase | UDP-N-acetylmuramate + ATP + L-Alanine => ADP + UDP-N-acetylmuramoyl-L-alanine + H+ + Phosphate | cytosol | 6.3.2.8 | EcHS_A0097 | -
UDP-N-acetylmuramoyl-L-alanyl-D-glutamate synthetase | UDP-N-acetylmuramoyl-L-alanine + ATP + D-Glutamate => UDP-N-acetylmuramoyl-L-alanyl-D-glutamate + H+ + Phosphate + ADP | cytosol | 6.3.2.9 | EcHS_A0094 | -
UDP-N-acetylmuramoyl-L-alanyl-D-glutamyl-meso-2,6-diaminopimelate synthetase | UDP-N-acetylmuramoyl-L-alanyl-D-glutamate + ATP + meso-2,6-Diaminoheptanedioate => ADP + UDP-N-acetylmuramoyl-L-alanyl-D-gamma-glutamyl-meso-2,6-diaminopimelate + Phosphate + H+ | cytosol | 6.3.2.13 | EcHS_A0091 | -
Glucose-1-phosphate thymidylyltransferase | H+ + dTTP + D-Glucose 1-phosphate => Diphosphate + dTDPglucose | cytosol | 2.7.7.24 | EcHS_A4006 | -
DTDPglucose 4,6-dehydratase | dTDPglucose => H2O + dTDP-4-dehydro-6-deoxy-D-glucose | cytosol | 4.2.1.46 | EcHS_A4005 or EcHS_A4005 | -
DTDP-4-amino-4,6-dideoxy-D-glucose transaminase | L-Glutamate + dTDP-4-dehydro-6-deoxy-D-glucose => 2-Oxoglutarate + dTDP-4-amino-4,6-dideoxy-D-galactose | cytosol | 2.6.1.59 | EcHS_A4008 | -
DTDP-4-amino-4,6-dideoxy-D-glucose acetyltransferase | Acetyl-CoA + dTDP-4-amino-4,6-dideoxy-D-galactose => H+ + Coenzyme A + dTDP-4-acetamido-4,6-dideoxy-D-galactose | cytosol | 2.3.1.210 | EcHS_A4007 | -
DTDP-4-dehydrorhamnose 3,5-epimerase | dTDP-4-dehydro-6-deoxy-D-glucose => dTDP-4-dehydro-6-deoxy-L-mannose | cytosol | 5.1.3.13 | EcHS_A2179 or EcHS_A2179 | -
DTDP-4-dehydrorhamnose reductase | dTDP-4-dehydro-6-deoxy-L-mannose + H+ + Nicotinamide adenine dinucleotide phosphate - reduced => dTDP-L-rhamnose + Nicotinamide adenine dinucleotide phosphate | cytosol | 1.1.1.133 | EcHS_A2180 or EcHS_A2180 | -
UTP-glucose-1-phosphate uridylyltransferase (irreversible) | UTP + H+ + D-Glucose 1-phosphate => UDPglucose + Diphosphate | cytosol | 2.7.7.64, 2.7.7.9 | EcHS_A1344 | -
UDPglucose 6-dehydrogenase | 2 Nicotinamide adenine dinucleotide + H2O + UDPglucose => 2 Nicotinamide adenine dinucleotide - reduced + UDP-D-glucuronate + 3 H+ | cytosol | 1.1.1.22 | EcHS_A2178 | -
GDP-mannose phyrophosphatase | GDP-D-mannose + H2O => D-Mannose 1-phosphate + GMP + 2 H+ | cytosol | 3.6.1.-, 3.6.1.21 | EcHS_A2596 | -
Glutamine-fructose-6-phosphate transaminase | D-Fructose 6-phosphate + L-Glutamine => D-Glucosamine 6-phosphate + L-Glutamate | cytosol | 2.6.1.16 | EcHS_A3944 | -
Phosphoglucosamine mutase | D-Glucosamine 1-phosphate <=> D-Glucosamine 6-phosphate | cytosol | 5.4.2.10 | EcHS_A3368 | -
Glutamate racemase | D-Glutamate <=> L-Glutamate | cytosol | 5.1.1.3 | EcHS_A4201 | -
Myo-inositol 1-phosphatase | H2O + 1D-myo-Inositol 1-phosphate => Phosphate + myo-Inositol | cytosol | 3.1.3.25 | EcHS_A2685 | -
Undecaprenyl-diphosphatase | H2O + Undecaprenyl diphosphate => Phosphate + Undecaprenyl phosphate + H+ | cytosol | - | EcHS_A0902 or EcHS_A1389 or EcHS_A3235 | -
Undecaprenyl phosphate 4-amino-4-deoxy L-arabinose synthase | uridine 5''-diphospho-{beta}-4-deoxy-4-amino-L-arabinose + Undecaprenyl phosphate => UDP + undecaprenyl phosphate-4-amino-4-deoxy-L-arabinose | cytosol | - | EcHS_A2399 | -
Undecaprenyl-diphosphatase (periplasm) | Undecaprenyl diphosphate + H2O => Phosphate + H+ + Undecaprenyl phosphate | periplasm | - | EcHS_A1389 or EcHS_A3235 or EcHS_A0902 | -